Cofactor and Prosthetic Group Biosynthesis, FeS clusters metabolism in an organism or community that the file does not name
Subsystem of AP024503 (sDiegoMart/coralme), a genome-scale metabolic model of an organism or community that the file does not name. It holds 3 reactions and 5 genes.
The model file names no subsystems; reactions are grouped by the subsystem or pathway that their identifiers have in BiGG, VMH, KEGG or MetaCyc, so a group may be only a fragment of its pathway.

1. ISC 2Fe 2S Synthesis (I2FE2SSfdx), EC 2.8.1.7
   2 Fe2+ + IscU scaffold protein + 2 IscS with bound sulfur + 2 Ferredoxin oxided form 2Fe 2S -> 4 H+ + IscU with bound [2Fe-2S] cluster + 2 IscS sulfur acceptor protein + 2 Ferredoxin oxided form 2Fe 2S  (cytosol)
   Genes: G_PA14_14800 [PproGo58_47000] and G_PA14_14750 [PproGo58_47030] and (G_PA14_14730 [PproGo58_47050] or G_PA14_37830 [PproGo58_40140]) and G_PA14_14740 [PproGo58_47040]

2. ISC 2Fe 2S Synthesis II (I2FE2SS2fdx), EC 2.8.1.7
   2 Fe2+ + IscU with bound [2Fe-2S] cluster + 2 IscS with bound sulfur + 2 Ferredoxin oxided form 2Fe 2S -> 4 H+ + 2 IscS sulfur acceptor protein + IscU with two bound [2Fe-2S] clusters + 2 Ferredoxin oxided form 2Fe 2S  (cytosol)
   Genes: G_PA14_14800 [PproGo58_47000] and G_PA14_14750 [PproGo58_47030] and (G_PA14_14730 [PproGo58_47050] or G_PA14_37830 [PproGo58_40140]) and G_PA14_14740 [PproGo58_47040]

3. ISC 4Fe 4S Reduction (I4FE4SRfdx)
   4 H+ + IscU with two bound [2Fe-2S] clusters + 2 Ferredoxin oxided form 2Fe 2S -> IscU with bound [4Fe-4S] cluster + 2 Ferredoxin oxided form 2Fe 2S  (cytosol)
   Genes: G_PA14_14800 [PproGo58_47000] and G_PA14_14740 [PproGo58_47040]

Genes: G_PA14_14800, G_PA14_14750, G_PA14_14730, G_PA14_37830, G_PA14_14740